Tricarboxylic acid cycle and glyoxylate/dicarboxylate metabolism in Homo sapiens
Subsystem of blankName (saracardoso/Metabolic_Models), a genome-scale metabolic model of Homo sapiens. It holds 47 reactions and 53 genes.

1. MAR04111, EC 1.1.1.42
   H+ + oxalosuccinate → AKG + CO2  (cytosol)
   Genes: IDH1 or IDH2
   Evidence: PMID 16489927, 9866202
   KEGG R00268; MetaNetX MNXR105305

2. MAR04112, EC 1.1.1.42
   H+ + oxalosuccinate → AKG + CO2  (mitochondria)
   Genes: IDH1 or IDH2
   Evidence: PMID 16489927, 9866202
   KEGG R00268; MetaNetX MNXR105305

3. MAR04209, EC 1.2.4.2
   AKG + H+ + thiamin-PP → 3-carboxy-1-hydroxypropyl-ThPP + CO2  (mitochondria)
   Genes: OGDH or DHTKD1 or OGDHL
   Evidence: PMID 10676873, 3207422
   KEGG R00621; MetaNetX MNXR105310 Closed in the default model.

4. MAR06413, EC 1.2.4.2
   3-carboxy-1-hydroxypropyl-ThPP + lipoamide → S-succinyldihydrolipoamide + thiamin-PP  (mitochondria)
   Genes: OGDH or DHTKD1 or OGDHL
   Evidence: PMID 10676873
   KEGG R03316; MetaNetX MNXR105357, MNXR108089 Closed in the default model.

5. MAR06414, EC 2.3.1.61
   CoA + S-succinyldihydrolipoamide ⇌ dihydrolipoamide + succinyl-CoA  (mitochondria)
   Genes: DLST
   Evidence: PMID 8076640, 9620315
   KEGG R02570; MetaNetX MNXR107585, MNXR95656

6. MAR03787, EC 2.8.3.5
   acetoacetate + succinyl-CoA → acetoacetyl-CoA + succinate  (mitochondria)
   Genes: OXCT1 or OXCT2
   Evidence: PMID 8751852
   Rhea 25481, 25480; KEGG R00410; MetaNetX MNXR102148 Closed in the default model.

7. MAR04147, EC 6.2.1.4
   CoA + GTP + succinate ⇌ GDP + Pi + succinyl-CoA  (mitochondria)
   Genes: (SUCLG1 and SUCLG2) or (SUCLA2 and SUCLG1)
   Evidence: PMID 2943604, 3422742, 3956747, 9765291
   Rhea 22123, 22120; KEGG R00432; MetaNetX MNXR104637

8. MAR04152, EC 6.2.1.5
   ADP + Pi + succinyl-CoA ⇌ ATP + CoA + succinate  (mitochondria)
   Genes: (SUCLG1 and SUCLG2) or (SUCLA2 and SUCLG1)
   Evidence: PMID 2943604, 3956747, 9765291
   Rhea 17664, 17661; KEGG R00405; MetaNetX MNXR104635

9. MAR04652, EC 1.3.5.1
   fumarate + ubiquinol ⇌ succinate + ubiquinone  (mitochondria)
   Genes: SDHA and SDHB and SDHC and SDHD
   Evidence: PMID 2843227
   KEGG R02164; MetaNetX MNXR107340

10. MAR08743, EC 1.3.5.1
   FADH2 + fumarate ⇌ FAD + succinate  (mitochondria)
   Genes: SDHA and SDHB and SDHC and SDHD
   KEGG R00408; MetaNetX MNXR99636

11. MAR05297, EC 1.2.4.2
   AKG + CoA + NAD+ → CO2 + NADH + succinyl-CoA  (mitochondria)
   Genes: DLD and OGDH and DLST
   Evidence: PMID 18004749, 18206986, 3207422
   KEGG R08549; MetaNetX MNXR95655

12. MAR06411, EC 1.2.4.2
   AKG + H+ + lipoamide → CO2 + S-succinyldihydrolipoamide  (mitochondria)
   Genes: OGDH or DHTKD1 or OGDHL
   Evidence: PMID 10676873
   KEGG R01700; MetaNetX MNXR107130, MNXR95657

13. MAR04113, EC 1.1.1.42
   H+ + oxalosuccinate → AKG + CO2  (peroxisome)
   Genes: IDH1 or IDH2
   Evidence: PMID 16489927, 9866202
   KEGG R00268; MetaNetX MNXR105305

14. MAR04149, EC 2.3.3.8
   ATP + citrate + CoA → acetyl-CoA + ADP + OAA + Pi  (cytosol)
   Genes: ACLY
   Evidence: PMID 1371749, 7417478
   Rhea 21162, 21160; KEGG R00352; MetaNetX MNXR95268

15. MAR04139, EC 1.1.1.37
   H+ + NADH + OAA ⇌ malate + NAD+  (cytosol)
   Genes: MDH1 or MDH1B
   Evidence: PMID 6625603, 7305925
   KEGG R00342; MetaNetX MNXR101439

16. MAR04408, EC 4.2.1.2
   fumarate + H2O ⇌ malate  (cytosol)
   Genes: FH
   Evidence: PMID 7287666
   KEGG R01082; MetaNetX MNXR99705

17. MAR04410, EC 4.2.1.2
   fumarate + H2O ⇌ malate  (mitochondria)
   Genes: FH
   Evidence: PMID 7287666
   KEGG R01082; MetaNetX MNXR99705

18. MAR04141, EC 1.1.1.37
   H+ + NADH + OAA ⇌ malate + NAD+  (mitochondria)
   Genes: MDH2
   Evidence: PMID 6625603, 7305925
   Rhea 21435, 21432; KEGG R00342; MetaNetX MNXR101439

19. MAR04454, EC 4.2.1.3
   citrate → isocitrate  (cytosol)
   Genes: ACO1 or IREB2
   Evidence: PMID 15263083, 16511074
   KEGG R01324; MetaNetX MNXR95384 Closed in the default model.

20. MAR00710, EC 1.1.1.42
   isocitrate + NADP+ → AKG + CO2 + NADPH  (cytosol)
   Genes: IDH1 or IDH2
   Evidence: PMID 10521434, 15173171
   KEGG R00267; MetaNetX MNXR100781

21. MAR04585, EC 1.1.1.42
   H+ + NADPH + oxalosuccinate ⇌ isocitrate + NADP+  (cytosol)
   Genes: IDH1 or IDH2
   Evidence: PMID 10521434, 16489927, 9866202
   KEGG R01899; MetaNetX MNXR105340

22. MAR04458, EC 4.2.1.3
   cis-aconitate + H2O → citrate  (mitochondria)
   Genes: ACO2 or ACO1
   Evidence: PMID 15263083, 16511074
   Rhea 10231, 10228; KEGG R01325; MetaNetX MNXR105321, MNXR95386 Closed in the default model.

23. MAR04145, EC 2.3.3.1, 2.3.3.3
   citrate + CoA + H+ → acetyl-CoA + H2O + OAA  (mitochondria)
   Genes: CS
   Evidence: PMID 12549038
   Rhea 16848, 16845; KEGG R00351; MetaNetX MNXR96920 Closed in the default model.

24. MAR04456, EC 4.2.1.3
   citrate → isocitrate  (mitochondria)
   Genes: ACO2 or ACO1
   Evidence: PMID 15263083, 16511074
   KEGG R01324; MetaNetX MNXR95384 Closed in the default model.

25. MAR03957, EC 1.1.1.41
   isocitrate + NAD+ → AKG + CO2 + NADH  (mitochondria)
   Genes: IDH3G or IDH3B or IDH3A
   KEGG R00709; MetaNetX MNXR100782

26. MAR03958, EC 1.1.1.42
   isocitrate + NADP+ → AKG + CO2 + NADPH  (mitochondria)
   Genes: IDH1 or IDH2
   KEGG R00267; MetaNetX MNXR100781

27. MAR04586, EC 1.1.1.42
   H+ + NADPH + oxalosuccinate ⇌ isocitrate + NADP+  (mitochondria)
   Genes: IDH1 or IDH2
   Evidence: PMID 10521434, 16489927, 9866202
   KEGG R01899; MetaNetX MNXR105340

28. MAR04588, EC 1.1.1.42
   H+ + NADH + oxalosuccinate ⇌ isocitrate + NAD+  (mitochondria)
   Genes: IDH1 or IDH2
   Evidence: PMID 10521434, 16489927, 18484410, 9866202
   MetaNetX MNXR105341

29. MAR05294, EC 4.1.-.-
   citrate → acetate + OAA  (mitochondria)
   Genes: CLYBL
   Evidence: PMID 11741334
   Rhea 10761, 10760; KEGG R00362; MetaNetX MNXR96731 Closed in the default model.

30. MAR04465, EC 1.1.1.79, 1.1.1.81
   H+ + hydroxypyruvate + NADPH → glycerate + NADP+  (cytosol)
   Genes: GRHPR
   Evidence: PMID 2689175, 4835376, 8120891, 9463747
   KEGG R01392; MetaNetX MNXR100336

31. MAR08781
   ATP + glycerate → 2-phospho-D-glycerate + ADP + H+  (cytosol)
   KEGG R08572; MetaNetX MNXR100329

32. MAR04587, EC 1.1.1.42
   H+ + NADPH + oxalosuccinate ⇌ isocitrate + NADP+  (peroxisome)
   Genes: IDH1 or IDH2
   Evidence: PMID 10521434, 16489927, 9866202
   KEGG R01899; MetaNetX MNXR105340

33. MAR04589, EC 4.2.1.3
   cis-aconitate + H2O → isocitrate  (mitochondria)
   Genes: ACO2 or ACO1
   Evidence: PMID 15263083, 16511074
   KEGG R01900; MetaNetX MNXR105342, MNXR95387 Closed in the default model.

34. MAR07706, EC 1.1.3.15
   glycolate + O2 → glyoxalate + H2O2  (peroxisome)
   Genes: HAO1 or HAO2
   KEGG R00475; MetaNetX MNXR100338 Closed in the default model.

35. MAR07704, EC 1.1.3.15
   glyoxalate + H2O + O2 → H+ + H2O2 + oxalate  (peroxisome)
   Genes: HAO1 or HAO2
   KEGG R00466; MetaNetX MNXR100305 Closed in the default model.

36. MAR08772, EC 2.7.1.3
   ATP + D-xylulose → ADP + D-xylulose-1-phosphate + H+  (cytosol)
   Genes: KHK
   MetaNetX MNXR100937 Closed in the default model.

37. MAR08773, EC 4.1.2.13
   D-xylulose-1-phosphate → DHAP + glycolaldehyde  (cytosol)
   Genes: ALDOC or ALDOB or ALDOA or LOC112694756
   KEGG R01785; MetaNetX MNXR99465 Closed in the default model.

38. MAR08775, EC 1.2.1.4, 1.2.1.5
   glycolaldehyde + H2O + NAD+ → glycolate + 2 H+ + NADH  (cytosol)
   Genes: ALDH3B1 or ALDH3A2 or ALDH3A1 or ALDH3B2 or ALDH9A1 or ALDH7A1 or ALDH1A3
   Rhea 20002, 20001; KEGG R01333; MetaNetX MNXR100065 Closed in the default model.

39. MAR08774
   H+ + hydroxypyruvate → CO2 + glycolaldehyde  (cytosol)
   KEGG R01393; MetaNetX MNXR100700 Closed in the default model.

40. MAR08777
   H+ + hydroxypyruvate → CO2 + glycolaldehyde  (mitochondria)
   KEGG R01393; MetaNetX MNXR100700 Closed in the default model.

41. MAR08778, EC 1.2.1.3
   glycolaldehyde + H2O + NAD+ → glycolate + 2 H+ + NADH  (mitochondria)
   Genes: ALDH3A2 or ALDH2 or ALDH1B1 or ALDH9A1 or ALDH7A1
   Rhea 20002, 20001; KEGG R01333; MetaNetX MNXR100064 Closed in the default model.

42. MAR08779
   glyoxalate + H+ + NADPH → glycolate + NADP+  (mitochondria)
   Genes: GRHPR
   KEGG R00465; MetaNetX MNXR100332

43. MAR08780, EC 1.1.1.27
   glyoxalate + H2O + NAD+ → 2 H+ + NADH + oxalate  (cytosol)
   Genes: LDHB or UEVLD or LDHC or LDHAL6A or LDHD or LDHAL6B
   MetaNetX MNXR100304

44. MAR08782, EC 1.1.1.79, 1.1.1.81
   H+ + hydroxypyruvate + NADH → glycerate + NAD+  (cytosol)
   Genes: GRHPR
   KEGG R01388; MetaNetX MNXR100325, MNXR100701

45. Hydroxypyruvate Reductase (NADH) (MAR01453), EC 1.1.1.27
   3 H+ + 2 hydroxypyruvate + NADH → NAD+ + 2 (S)-Glycerate  (cytosol)
   Genes: (LDHB and LDHA) or LDHB or LDHA or LDHC or LDHAL6A or LDHD or LDHAL6B
   Evidence: PMID 14635115, 5635456
   MetaNetX MNXR100701

46. Malate Dehydrogenase, Peroxisomal (MAR08981)
   NAD+ + malate → H+ + NADH + OAA  (peroxisome)
   Evidence: PMID 17173541
   MetaNetX MNXR101439 Closed in the default model.

47. Citrate Lyase (MAR11421), EC 4.1.3.6
   citrate → acetate + OAA  (cytosol)
   Genes: CLYBL
   Evidence: PMID 11741334
   Rhea 10761, 10760; MetaNetX MNXR96731 Closed in the default model.